One subsystem of gapseq_com (YunliEricHsieh/IMIC), a genome-scale metabolic model of an organism or community that the file does not name: 10 reactions and 21 genes.
The model file names no subsystems; reactions are grouped by the subsystem or pathway that their identifiers have in BiGG, VMH, KEGG or MetaCyc, so a group may be only a fragment of its pathway.

- Glucose-1-phosphate-c0 => D-glucose-6-phosphate-c0 in the c 8. alpha-D-Glucose 1-phosphate 1,6-phosphomutase, encoded by HLX50_01005.
- D-glucose-6-phosphate-c0 => Glucose-1-phosphate-c0 in the c 8. alpha-D-Glucose 1-phosphate 1,6-phosphomutase, encoded by HLX50_05355 or HLX50_09775 or HLX50_10420 or HLX50_18945 or HLX50_19225.
- Glucose-1-phosphate-c0 => beta-D-Glucose 6-phosphate-c0 in the c 8. alpha-D-glucose 1,6-phosphomutase, encoded by HLX50_02800 or HLX50_04975 or HLX50_07435 or HLX50_10565 or HLX50_15330 or HLX50_19340 or HLX50_21555.
- beta-D-Glucose 6-phosphate-c0 => Glucose-1-phosphate-c0 in the c 8. alpha-D-glucose 1,6-phosphomutase, encoded by HLX50_02025.
- Ribose 1-phosphate-c0 => ribose-5-phosphate-c0 in the c 8. D-Ribose 1,5-phosphomutase, encoded by HLX50_10720.
- ribose-5-phosphate-c0 => Ribose 1-phosphate-c0 in the c 8. D-Ribose 1,5-phosphomutase, encoded by HLX50_15205 and HLX50_21835.
- L-Inositol-c0 + NAD-c0 => H+-c0 + NADH-c0 + 2-Inosose-c0 in the c 8. myo-Inositol:NAD+ 2-oxidoreductase, encoded by HLX50_05355 or HLX50_09775 or HLX50_10420 or HLX50_18945 or HLX50_19225.
- H+-c0 + NADH-c0 + 2-Inosose-c0 => L-Inositol-c0 + NAD-c0 in the c 8. myo-Inositol:NAD+ 2-oxidoreductase, encoded by HLX50_10965.
- alpha-D-Hexose 1-phosphate-c0 => alpha-D-Hexose 6-phosphate-c0 in the c 8. alpha-D-Hexose 1-phosphate 1,6-phosphomutase, encoded by HLX50_08110.
- alpha-D-Hexose 6-phosphate-c0 => alpha-D-Hexose 1-phosphate-c0 in the c 8. alpha-D-Hexose 1-phosphate 1,6-phosphomutase, encoded by HLX50_04175 and HLX50_04180.

Genes: HLX50_01005, HLX50_10720, HLX50_05355, HLX50_09775, HLX50_10420, HLX50_18945, HLX50_19225, HLX50_08110, HLX50_02800, HLX50_04975, HLX50_07435, HLX50_10565, HLX50_15330, HLX50_19340, HLX50_21555, HLX50_15205, HLX50_21835, HLX50_10965, HLX50_04175, HLX50_04180, HLX50_02025

Subsystem: streptomycin biosynthesis